4 hydroxyphenylacetate catabolism in Dakarella massiliensis ND3
Subsystem of EMBL GEMs Dakarella massiliensis ND3, a genome-scale metabolic model of Dakarella massiliensis ND3. It holds 8 reactions and 3 genes.
The model file names no subsystems; reactions are grouped by the subsystem or pathway that their identifiers have in BiGG, VMH, KEGG or MetaCyc, so a group may be only a fragment of its pathway.

- Flavin adenine dinucleotide reduced + O2 + 4-Hydroxyphenylacetate => Flavin adenine dinucleotide oxidized + H2O + 3-4-Dihydroxyphenylacetate in the cytosol. 4 hydroxyphenylacetate 3 monooxygenase FADH2 (EC 1.14.14.9), encoded by WP_049686609.1.
- O2 + 3-4-Dihydroxyphenylacetate => H+ + 2-Hydroxy-5-carboxymethylmuconate-Semialdehyde in the cytosol. 3 4 dihydroxyphenylacetate 2 3 dioxygenase (EC 1.13.11.15), no gene assigned.
- H2O + Nicotinamide adenine dinucleotide + 2-Hydroxy-5-carboxymethylmuconate-Semialdehyde => 2 H+ + Nicotinamide adenine dinucleotide - reduced + 5-Carboxymethyl-2-hydroxymuconate in the cytosol. 4 carboxy 2 hydroxymuconate 6 semialdehyde dehydrogenase (EC 1.2.1.60), no gene assigned.
- 5-Carboxymethyl-2-hydroxymuconate => 5-Carboxy-2-oxohept-3-enedioate in the cytosol. 5 carboxymethyl 2 hydroxymuconate delta isomerase (EC 5.3.3.10), no gene assigned.
- H+ + 5-Carboxy-2-oxohept-3-enedioate => CO2 + 2-Hydroxyhepta-2-4-dienedioate in the cytosol. 5 carboxy 2 oxohept 3 enedioate decarboxylation, encoded by WP_022443056.1.
- H2O + 2-Hydroxyhepta-2-4-dienedioate => 4-Hydroxy-2-ketopimelate in the cytosol. 2hh24dd hydratase, no gene assigned.
- 4-Hydroxy-2-ketopimelate => Pyruvate + Succinic semialdehyde in the cytosol. 4h2kpi Lyase (EC 4.1.2.52), no gene assigned.
- H+ + Nicotinamide adenine dinucleotide - reduced + O2 + 4-Hydroxyphenylacetate => H2O + Nicotinamide adenine dinucleotide + 3-4-Dihydroxyphenylacetate in the cytosol. 4 hydroxyphenylacetate 3 monooxygenase nadh (EC 1.14.14.9), encoded by WP_049686609.1 or WP_049687361.1.

Genes: WP_049686609.1, WP_049687361.1, WP_022443056.1